Arginine and proline metabolism in Succinatimonas hippei (metagenomic species pangenome msp_1276)
Subsystem of Gut microbiome atlas model msp_1276, a genome-scale metabolic model of Succinatimonas hippei (metagenomic species pangenome msp_1276). It holds 22 reactions.
The model file names no subsystems; reactions are grouped by the subsystem or pathway that their identifiers have in BiGG, VMH, KEGG or MetaCyc, so a group may be only a fragment of its pathway.

1. L-Arginine amidinohydrolase, EC 3.5.3.1
   H2O + L-Arginine => Ornithine + Urea  (cytosol)

2. Carbamoyl-phosphate:L-ornithine carbamoyltransferase, EC 2.1.3.3
   Ornithine + Carbamoylphosphate => Phosphate + 2 H+ + Citrulline  (cytosol)

3. Urea:carbon-dioxide ligase (ADP-forming), EC 6.3.4.6
   ATP + Urea + H2CO3 => ADP + Phosphate + H+ + Allophanate  (cytosol)

4. Urea-1-carboxylate amidohydrolase, EC 3.5.1.54
   H2O + 3 H+ + Allophanate => 2 CO2 + 2 NH3  (cytosol)

5. L-Arginine carboxy-lyase, EC 4.1.1.19
   L-Arginine + H+ => CO2 + Agmatine  (cytosol)

6. Agmatine amidinohydrolase, EC 3.5.3.11
   H2O + Agmatine => Urea + Putrescine  (cytosol)

7. putrescine:2-oxoglutarate aminotransferase, EC 2.6.1.29, 2.6.1.82
   2-Oxoglutarate + Putrescine <=> L-Glutamate + 4-Aminobutanal  (cytosol)

8. ATP:L-glutamate 5-phosphotransferase, EC 2.7.2.11
   ATP + L-Glutamate + H+ <=> ADP + L-Glutamyl 5-phosphate  (cytosol)

9. L-Glutamate-5-semialdehyde:NADP+ 5-oxidoreductase (phosphorylationg), EC 1.2.1.41
   NADP + Phosphate + L-Glutamate5-semialdehyde <=> NADPH + L-Glutamyl 5-phosphate  (cytosol)

10. Acetyl-CoA:L-glutamate N-acetyltransferase, EC 2.3.1.1
   Acetyl-CoA + L-Glutamate => CoA + H+ + N-Acetyl-L-glutamate  (cytosol)

11. ATP:N-acetyl-L-glutamate 5-phosphotransferase, EC 2.7.2.8
   ATP + H+ + N-Acetyl-L-glutamate <=> ADP + n-acetylglutamyl-phosphate  (cytosol)

12. N-Acetyl-L-glutamate-5-semialdehyde:NADP+ 5-oxidoreductase, EC 1.2.1.38
   NADP + Phosphate + 2-Acetamido-5-oxopentanoate <=> NADPH + n-acetylglutamyl-phosphate  (cytosol)

13. N2-Acetyl-L-ornithine:2-oxoglutarate aminotransferase, EC 2.6.1.11
   2-Oxoglutarate + N-Acetylornithine <=> L-Glutamate + 2-Acetamido-5-oxopentanoate  (cytosol)

14. 4-Aminobutyraldehyde:NAD+ oxidoreductase, EC 1.2.1.3
   H2O + NADP + 4-Aminobutanal => NADPH + 2 H+ + GABA  (cytosol)

15. 4-aminobutanal:NAD+ 1-oxidoreductase, EC 1.2.1.19, 1.2.1.3
   H2O + NAD + 4-Aminobutanal => NADH + 2 H+ + GABA  (cytosol)

16. N2-Acetyl-L-ornithine amidohydrolase, EC 3.5.1.14, 3.5.1.16
   H2O + N-Acetylornithine => Acetate + Ornithine  (cytosol)

17. L-Proline:NAD+ 5-oxidoreductase, EC 1.5.1.2
   NAD + L-Proline <=> NADH + H+ + 1-Pyrroline-5-carboxylate  (cytosol)

18. L-Proline:NADP+ 5-oxidoreductase, EC 1.5.1.2
   NADP + L-Proline <=> NADPH + H+ + 1-Pyrroline-5-carboxylate  (cytosol)

19. 4-Guanidinobutanamide amidohydrolase, EC 3.5.1.4
   H2O + 4-Guanidinobutanamide => NH3 + 4-Guanidinobutanoate  (cytosol)

20. trans-4-Hydroxy-L-proline:NAD+ 5-oxidoreductase, EC 1.5.1.2, 1.5.1.12
   NAD + trans-4-Hydroxy-L-proline <=> NADH + H+ + 3-Hydroxy-L-1-pyrroline-5-carboxylate  (cytosol)

21. trans-4-Hydroxy-L-proline:NADP+ 5-oxidoreductase, EC 1.5.1.2, 1.5.1.12
   NADP + trans-4-Hydroxy-L-proline <=> NADPH + H+ + 3-Hydroxy-L-1-pyrroline-5-carboxylate  (cytosol)

22. N4-Acetylaminobutanal:NAD+ oxidoreductase, EC 1.2.1.3
   H2O + NAD + N4-Acetylaminobutanal => NADH + 2 H+ + 4-Acetamidobutanoate  (cytosol)